Path2Models BMID000000141204: Pyruvate metabolism
Organism: Staphylococcus epidermidis (strain ATCC 35984 / RP62A)
43 reactions and 81 genes.
The model assigns no subsystems; reactions are grouped by the KEGG pathway of their KEGG reaction, so a group may be only a fragment of its pathway. Arrows are two-way because the pipeline did not curate directions.

1. Acetyl-CoA:acetyl-CoA C-acetyltransferase (MNXR341_i), EC 2.3.1.16, 2.3.1.9
   CoA + acetoacetyl-CoA(4-) ⇌ 2 acetyl-CoA(4-)  (intracellular)
   Genes: SERP0032 or SERP0220

2. acetyl-CoA:enzyme N6-(dihydrolipoyl)lysine S-acetyltransferase (MNXR15075_i), EC 2.3.1.12
   dihydrolipoylprotein + acetyl-CoA(4-) ⇌ CoA + [Dihydrolipoyllysine-residue acetyltransferase] S-acetyldihydrolipoyllysine  (intracellular)
   Genes: SERP0682 or SERP2324 or SERP0680 or SERP0681 or SERP0683 or SERP1079 or SERP2325 or SERP2326 or SERP2327

3. R03270 (MNXR59470_i), EC 1.2.4.1
   H(+) + [Dihydrolipoyllysine-residue acetyltransferase] S-acetyldihydrolipoyllysine + Thiamine diphosphate ⇌ 2-Hydroxyethyl-ThPP + Enzyme N6-(lipoyl)lysine  (intracellular)
   Genes: SERP0680 or SERP0681 or SERP2325 or SERP2326 or SERP0682 or SERP0683 or SERP1079 or SERP2324 or SERP2327

4. pyruvate:thiamin diphosphate acetaldehydetransferase (decarboxylating) (MNXR59103_i), EC 1.2.4.1, 2.2.1.6, 4.1.1.1
   H(+) + H(+) + pyruvate + Thiamine diphosphate ⇌ CO(2) + 2-Hydroxyethyl-ThPP  (intracellular)
   Genes: SERP0680 or SERP0681 or SERP2325 or SERP2326 or SERP1666 or SERP1667 or SERP2155 or SERP0682 or SERP0683 or SERP1079 or SERP2324 or SERP2327 or MetaCyc_GJJB_705_MONOMER or MetaCyc_GJJB_706_MONOMER or MetaCyc_GJJB_1104_MONOMER or MetaCyc_GJJB_1105_MONOMER

5. ATP:oxaloacetate carboxy-lyase (transphosphorylating;phosphoenolpyruvate-forming) (MNXR4383_i), EC 4.1.1.49
   CO(2) + ADP + phosphoenolpyruvate ⇌ ATP + oxaloacetate  (intracellular)
   Genes: SERP1353 or MetaCyc_GJJB_1380_MONOMER

6. (S)-malate:NAD+ oxidoreductase (MNXR3464_i), EC 1.1.1.299, 1.1.1.37, 1.1.1.38
   H(+) + NADH(2-) + oxaloacetate ⇌ NAD(+) + (S)-malate  (intracellular)
   Genes: SERP0347 or MetaCyc_GJJB_367_MONOMER

7. (S)-malate hydro-lyase (fumarate-forming) (MNXR2338_i), EC 4.2.1.2
   H2O + fumarate(2-) ⇌ (S)-malate  (intracellular)
   Genes: SERP1387 or MetaCyc_GJJB_1422_MONOMER

8. (S)-malate:NAD+ oxidoreductase (decarboxylating) (MNXR3470_i), EC 1.1.1.38, 1.1.1.39, 1.1.1.40, 4.1.1.3
   NAD(+) + (S)-malate ⇌ NADH(2-) + CO(2) + pyruvate  (intracellular)
   Genes: SERP1265 or MetaCyc_GJJB_1292_MONOMER

9. Pyruvate:oxygen 2-oxidoreductase (phosphorylating) (MNXR4372_i), EC 1.2.3.3
   H(+) + pyruvate + dioxygen + phosphate ⇌ CO(2) + hydrogen peroxide + acetyl phosphate(2-)  (intracellular)
   Genes: SERP2115 or MetaCyc_GJJB_2192_MONOMER

10. acetyl-CoA:phosphate acetyltransferase (MNXR4502_i), EC 2.3.1.8
   CoA + acetyl phosphate(2-) ⇌ acetyl-CoA(4-) + phosphate  (intracellular)
   Genes: SERP0236 or MetaCyc_GJJB_256_MONOMER

11. acetyl-CoA:3-methyl-2-oxobutanoate C-acetyltransferase (thioester-hydrolysing, carboxymethyl-forming) (MNXR3135_i), EC 2.3.3.13, 4.1.3.12
   H2O + acetyl-CoA(4-) + 3-methyl-2-oxobutanoate ⇌ H(+) + CoA + (2S)-2-isopropylmalate(2-)  (intracellular)
   Genes: SERP1669 or MetaCyc_GJJB_1733_MONOMER

12. acetaldehyde:NAD+ oxidoreductase (CoA-acetylating) (MNXR353_i), EC 1.2.1.10
   H(+) + NADH(2-) + acetyl-CoA(4-) ⇌ CoA + acetaldehyde + NAD(+)  (intracellular)
   Genes: SERP0389 or MetaCyc_GJJB_1798_MONOMER or MetaCyc_GJJB_2157_MONOMER

13. Acetaldehyde:NAD+ oxidoreductase (MNXR657_i), EC 1.17.1.4, 1.2.1.18, 1.2.1.19, 1.2.1.21, 1.2.1.22, 1.2.1.24, 1.2.1.28, 1.2.1.3, 1.2.1.31, 1.2.1.32, 1.2.1.36, 1.2.1.39, 1.2.1.41, 1.2.1.46, 1.2.1.47, 1.2.1.48, 1.2.1.5, 1.2.1.69, 1.2.1.8, 1.5.1.12
   H2O + acetaldehyde + NAD(+) ⇌ 2 H(+) + NADH(2-) + acetate  (intracellular)
   Genes: SERP1456 or SERP1729 or SERP2084 or MetaCyc_GJJB_1798_MONOMER or MetaCyc_GJJB_2157_MONOMER

14. ATP:acetate phosphotransferase (MNXR390_i), EC 2.7.2.1, 2.7.2.15
   acetyl phosphate(2-) + ADP ⇌ acetate + ATP  (intracellular)
   Genes: SERP1275 or MetaCyc_GJJB_1302_MONOMER

15. ATP:acetate adenylyltransferase (MNXR56306_i), EC 6.2.1.1
   H(+) + acetate + ATP ⇌ diphosphate(3-) + acetyl AMP  (intracellular)
   Genes: SERP2172

16. acetyl adenylate:CoA acetyltransferase (MNXR56276_i), EC 6.2.1.1
   H(+) + AMP + acetyl-CoA(4-) ⇌ CoA + acetyl AMP  (intracellular)
   Genes: SERP2172

17. ATP:pyruvate,phosphate phosphotransferase (MNXR4389_i), EC 2.7.9.1
   pyruvate + ATP + phosphate ⇌ H(+) + diphosphate(3-) + AMP + phosphoenolpyruvate  (intracellular)
   Genes: SERP2170 or MetaCyc_GJJB_2247_MONOMER

18. ATP:pyruvate 2-O-phosphotransferase (MNXR4545_i), EC 2.7.1.40
   pyruvate + ATP ⇌ H(+) + ADP + phosphoenolpyruvate  (intracellular)
   Genes: SERP1261 or SERP1037 or MetaCyc_GJJB_1288_MONOMER

19. NTP:pyruvate O2-phosphotransferase (MNXR15015_i), EC 2.7.1.40
   pyruvate + ribonucleoside triphosphate ⇌ ribonucleoside diphosphate + phosphoenolpyruvate  (intracellular)
   Genes: SERP1261

20. phosphate:oxaloacetate carboxy-lyase (adding phosphate;phosphoenolpyruvate-forming) (MNXR4381_i), EC 4.1.1.31
   H(+) + oxaloacetate + phosphate ⇌ CO(2) + H2O + phosphoenolpyruvate  (intracellular)
   Genes: SERP1353

21. pyruvate:ferredoxin 2-oxidoreductase (CoA-acetylating) (MNXR56605_i), EC 1.2.7.-, 1.2.7.1
   H(+) + CO(2) + reduced ferredoxin + acetyl-CoA(4-) ⇌ CoA + oxidized ferredoxin + pyruvate  (intracellular)
   Genes: SERP0680 or SERP0681 or SERP0682 or SERP0683 or SERP1079 or SERP2324 or SERP2325 or SERP2326 or SERP2327 or SERP2366 or MetaCyc_GJJB_882_MONOMER

22. (S)-Lactate:NAD+ oxidoreductase (MNXR3215_i), EC 1.1.1.27
   H(+) + NADH(2-) + pyruvate ⇌ (S)-lactate + NAD(+)  (intracellular)
   Genes: SERP2156 or MetaCyc_GJJB_2233_MONOMER

23. (S)-lactaldehyde:NAD+ oxidoreductase (MNXR3204_i), EC 1.2.1.-, 1.2.1.21, 1.2.1.22
   H2O + (S)-lactaldehyde + NAD(+) ⇌ 2 H(+) + NADH(2-) + (S)-lactate  (intracellular)
   Genes: SERP2080

24. (S)-Lactate:ferricytochrome-c 2-oxidoreductase (MNXR3190_i), EC 1.1.2.3
   2 H(+) + pyruvate + 2 ferrocytochrome c ⇌ (S)-lactate + 2 ferricytochrome c  (intracellular)
   Genes: SERP2156

25. (S)-Lactate:oxaloacetate oxidoreductase (MNXR6946_i), EC 1.1.99.7
   pyruvate + (S)-malate ⇌ (S)-lactate + oxaloacetate  (intracellular)
   Genes: SERP2156

26. Pyruvate:carbon-dioxide ligase (ADP-forming) (MNXR4112_i), EC 6.4.1.1
   pyruvate + ATP + bicarbonate ⇌ H(+) + oxaloacetate + ADP + phosphate  (intracellular)
   Genes: SERP0704 or MetaCyc_GJJB_729_MONOMER

27. (S)-Malate:(acceptor) oxidoreductase (MNXR59231_i), EC 1.1.5.4, 1.1.99.16
   H(+) + FAD + (S)-malate ⇌ H(+) + FADH2 + oxaloacetate  (intracellular)
   Genes: SERP1955 or SERP2168 or SERP2312 or SERP2412

28. GTP:oxaloacetate carboxy-lyase (adding GTP;phosphoenolpyruvate-forming) (MNXR55831_i), EC 4.1.1.32
   H(+) + oxaloacetate + GTP ⇌ CO(2) + GDP(2-) + phosphoenolpyruvate  (intracellular)
   Genes: SERP1353

29. ITP:oxaloacetate carboxy-lyase (adding ITP; phosphoenolpyruvate-forming) (MNXR57656_i), EC 4.1.1.32, 4.1.1.49
   H(+) + CO(2) + phosphoenolpyruvate + IDP ⇌ ITP(3-) + oxaloacetate  (intracellular)
   Genes: SERP1353

30. oxaloacetate carboxy-lyase (pyruvate-forming) (MNXR3932_i), EC 1.1.1.38, 1.1.1.40, 4.1.1.-, 4.1.1.3
   H(+) + oxaloacetate ⇌ CO(2) + pyruvate  (intracellular)
   Genes: SERP0704

31. (S)-Malate:NADP+ oxidoreductase(oxaloacetate-decarboxylating) (MNXR3471_i), EC 1.1.1.38, 1.1.1.39, 1.1.1.40, 4.1.1.3
   CO(2) + pyruvate + NADPH ⇌ NADP(+) + (S)-malate  (intracellular)
   Genes: MetaCyc_GJJB_1292_MONOMER

32. (S)-malate:NADP+ oxidoreductase (MNXR3468_i), EC 1.1.1.299, 1.1.1.82
   H(+) + oxaloacetate + NADPH ⇌ NADP(+) + (S)-malate  (intracellular)
   Genes: SERP0347

33. Acetaldehyde:NADP+ oxidoreductase (MNXR658_i), EC 1.2.1.3, 1.2.1.4, 1.2.1.5
   H2O + NADP(+) + acetaldehyde ⇌ 2 H(+) + acetate + NADPH  (intracellular)
   Genes: SERP1456 or SERP1729 or SERP2084

34. Acetyl phosphate phosphohydrolase (MNXR461_i), EC 3.6.1.7
   H2O + acetyl phosphate(2-) ⇌ H(+) + acetate + phosphate  (intracellular)
   Genes: SERP0974

35. diphosphate:acetate phosphotransferase (MNXR8294_i), EC 2.7.2.12
   acetyl phosphate(2-) + phosphate ⇌ diphosphate(3-) + acetate  (intracellular)
   Genes: SERP1275

36. Acetate:CoA ligase (ADP-forming) (MNXR9724_i), EC 6.2.1.13
   CoA + acetate + ATP ⇌ acetyl-CoA(4-) + ADP + phosphate  (intracellular)
   Genes: SERP2172 or MetaCyc_GJJB_2249_MONOMER

37. Acetyl-CoA:formate C-acetyltransferase (MNXR4175_i), EC 1.97.1.4, 2.3.1.54
   CoA + pyruvate ⇌ acetyl-CoA(4-) + formate  (intracellular)
   Genes: SERP2366 or SERP0680 or SERP0681 or SERP0682 or SERP0683 or SERP1079 or SERP2324 or SERP2325 or SERP2326 or SERP2327 or MetaCyc_GJJB_2444_MONOMER

38. Acetyl-CoA:carbon-dioxide ligase (ADP-forming) (MNXR358_i), EC 6.4.1.2
   H(+) + malonyl-CoA(5-) + ADP + phosphate ⇌ acetyl-CoA(4-) + ATP + bicarbonate  (intracellular)
   Genes: SERP1087 or SERP1088 or SERP1169 or SERP1170 or SERP1263 or SERP1264

39. pyruvaldehyde:NAD+ oxidoreductase (MNXR10051_i), EC 1.2.1.22, 1.2.1.23, 1.2.1.8
   H2O + methylglyoxal + NAD(+) ⇌ 2 H(+) + NADH(2-) + pyruvate  (intracellular)
   Genes: SERP2080

40. enzyme N6-(dihydrolipoyl)lysine:NAD+ oxidoreductase (MNXR60456_i), EC 1.8.1.4
   H(+) + NADH(2-) + Enzyme N6-(lipoyl)lysine ⇌ dihydrolipoylprotein + NAD(+)  (intracellular)
   Genes: SERP0683 or SERP1079 or SERP2327 or SERP0856 or SERP0857 or SERP0985 or SERP0986 or SERP1076 or SERP1077 or SERP1078 or SERP0680 or SERP0681 or SERP0682 or SERP2324 or SERP2325 or SERP2326

41. (R)-Lactate:NAD+ oxidoreductase (MNXR3212_i), EC 1.1.1.28
   H(+) + NADH(2-) + pyruvate ⇌ (R)-lactate + NAD(+)  (intracellular)
   Genes: SERP2087 or SERP2133 or MetaCyc_GJJB_2164_MONOMER or MetaCyc_GJJB_2210_MONOMER

42. ATP:pyruvate,water phosphotransferase (MNXR4414_i), EC 2.7.9.2
   H2O + pyruvate + ATP ⇌ 2 H(+) + AMP + phosphoenolpyruvate + phosphate  (intracellular)
   Genes: SERP1261 or MetaCyc_GJJB_2247_MONOMER

43. Succinate:ubiquinone oxidoreductase (MNXR35686_i), EC 1.3.5.1
   succinate(2-) + Ubiquinone ⇌ Ubiquinol + fumarate(2-)  (intracellular)
   Genes: SERP0730 or SERP0731 or SERP0732 or SERP2381

Genes: SERP1456, SERP1729, SERP2084, MetaCyc_GJJB_1798_MONOMER, MetaCyc_GJJB_2157_MONOMER, SERP0680, SERP0681, SERP2325, SERP2326, SERP1666, SERP1667, SERP2155, SERP0682, SERP0683, SERP1079, SERP2324, SERP2327, MetaCyc_GJJB_705_MONOMER, MetaCyc_GJJB_706_MONOMER, MetaCyc_GJJB_1104_MONOMER, MetaCyc_GJJB_1105_MONOMER, SERP2156, MetaCyc_GJJB_2233_MONOMER, SERP1261, SERP1037, MetaCyc_GJJB_1288_MONOMER, SERP0856, SERP0857, SERP0985, SERP0986, SERP1076, SERP1077, SERP1078, SERP1353, MetaCyc_GJJB_1380_MONOMER, SERP1387, MetaCyc_GJJB_1422_MONOMER, SERP0347, MetaCyc_GJJB_367_MONOMER, SERP0704, MetaCyc_GJJB_729_MONOMER, SERP0032, SERP0220, SERP1669, MetaCyc_GJJB_1733_MONOMER, SERP0389, SERP0236, MetaCyc_GJJB_256_MONOMER, SERP1275, MetaCyc_GJJB_1302_MONOMER, SERP2170, MetaCyc_GJJB_2247_MONOMER, SERP2080, SERP2087, SERP2133, MetaCyc_GJJB_2164_MONOMER, MetaCyc_GJJB_2210_MONOMER, SERP1265, MetaCyc_GJJB_1292_MONOMER, SERP2366, MetaCyc_GJJB_2444_MONOMER, SERP1955, SERP2168, SERP2312, SERP2412, SERP2115, MetaCyc_GJJB_2192_MONOMER, SERP2172, SERP1087, SERP1088, SERP1169, SERP1170, SERP1263, SERP1264, SERP0974, MetaCyc_GJJB_882_MONOMER, MetaCyc_GJJB_2249_MONOMER, SERP0730, SERP0731, SERP0732, SERP2381